One subsystem of AGORA2 Bacillus cereus BAG1X2 1, a genome-scale metabolic model of Bacillus cereus BAG1X2 1, version 2.01: 36 reactions and 64 genes.

reaction | equation | compartment | EC | gene rule | PMID
6-phospho-beta-glucosidase | H2O + Salicin 6-phosphate -> 2-(Hydroxymethyl)phenol + D-Glucose 6-phosphate | cytosol | 3.2.1.86 | ICI_RS24970 or WP_000145741.1 | -
alpha-D-Glucose 6-phosphate ketol-isomerase | D-Glucose 6-phosphate <-> beta-D-glucose 6-phosphate | cytosol | 5.3.1.9 | WP_016079893.1 or ICI_RS23560 | -
beta-D-Glucose 6-phosphate ketol-isomerase | beta-D-glucose 6-phosphate <-> D-Fructose 6-phosphate | cytosol | 5.3.1.9 | ICI_RS23560 or WP_016079893.1 | -
Phosphofructokinase | ATP + D-Fructose 6-phosphate -> ADP + D-Fructose 1,6-bisphosphate + H+ | cytosol | 2.7.1.11 | 1053173.3.4500_22.peg | -
Fructose-Bisphosphate Aldolase | D-Fructose 1,6-bisphosphate <-> Dihydroxyacetone phosphate + Glyceraldehyde 3-phosphate | cytosol | 4.1.2.13 | 1053173.3.5234_5.peg | -
Triose-Phosphate Isomerase | Dihydroxyacetone phosphate <-> Glyceraldehyde 3-phosphate | cytosol | 5.3.1.1 | 1053173.3.5017_45.peg | -
glyceraldehyde-3-phosphate dehydrogenase (NADP+) irreversible | Glyceraldehyde 3-phosphate + H2O + NADP+ -> 3-Phospho-D-glycerate + 2 H+ + NADPH | cytosol | - | ICI_RS03680 | -
Phosphoglycerate Kinase | 3-Phospho-D-glycerate + ATP <-> 3-Phospho-D-glyceroyl phosphate + ADP | cytosol | 2.7.2.3 | 1053173.3.5018_30.peg | -
Diphosphoglyceromutase | 3-Phospho-D-glyceroyl phosphate <-> 2,3-bisphosphonato-D-glycerate(5-) + H+ | cytosol | 5.4.2.4 | ICI_RS20405 | -
Glyceraldehyde-3-Phosphate Dehydrogenase | Glyceraldehyde 3-phosphate + NAD+ + phosphate <-> 3-Phospho-D-glyceroyl phosphate + H+ + NADH | cytosol | 1.2.1.12, 1.2.1.59 | 1053173.3.5019_11.peg | -
D-Glyceraldehyde-3-phosphate:NADP+ oxidoreductase(phosphorylating) | Glyceraldehyde 3-phosphate + NADP+ + phosphate <-> 3-Phospho-D-glyceroyl phosphate + H+ + NADPH | cytosol | 1.2.1.13, 1.2.1.59 | 1053173.3.4483_15.peg or 1053173.3.710_12.peg | -
Phosphoglycerate Mutase | D-Glycerate 2-phosphate <-> 3-Phospho-D-glycerate | cytosol | 5.4.2.1, 5.4.2.11, 5.4.2.12 | 1053173.3.2287_33.peg or 1053173.3.5016_34.peg | -
Fructose-Bisphosphatase | D-Fructose 1,6-bisphosphate + H2O -> D-Fructose 6-phosphate + phosphate | cytosol | 3.1.3.11 | 1053173.3.4877_10.peg or 1053173.3.5232_10.peg | -
Glucose-6-Phosphate Isomerase | D-Glucose 6-phosphate <-> D-Fructose 6-phosphate | cytosol | 5.3.1.9 | 1053173.3.4807_27.peg | -
Phosphoglucomutase | D-Glucose 1-phosphate <-> D-Glucose 6-phosphate | cytosol | 5.4.2.2, 5.4.2.5, 5.4.2.8 | WP_016080276.1 or WP_016079881.1 | -
Salicin 6 phosphate glucohydrolase | H2O + Salicin 6-phosphate -> 2-(Hydroxymethyl)phenol + beta-D-glucose 6-phosphate | cytosol | 3.2.1.86 | (ICI_RS24970 or WP_000145741.1) or (WP_000145741.1 or ICI_RS24970) | -
Arbutin 6-phosphate glucohydrolase | Arbutin 6-phosphate + H2O -> D-Glucose 6-phosphate + Hydroquinone | cytosol | 3.2.1.86 | WP_000145741.1 or ICI_RS24970 | -
Arbutin 6-phosphate glucohydrolase | Arbutin 6-phosphate + H2O -> beta-D-glucose 6-phosphate + Hydroquinone | cytosol | 3.2.1.86 | (WP_000145741.1 or ICI_RS24970) or (WP_000145741.1 or ICI_RS24970) | -
alcohol dehydrogenase (ethanol) | Ethanol + NAD+ <-> Acetaldehyde + H+ + NADH | cytosol | 1.1.1.1, 1.1.1.71 | (ICI_RS20905 or ICI_RS12390 or WP_016082760.1 or WP_016081417.1 or ICI_RS28560 or ICI_RS10350) or (WP_016082760.1 or ICI_RS12390 or ICI_RS20905 or ICI_RS28560 or WP_016081417.1 or ICI_RS10350) | -
Aldehyde Dehydrogenase (Acetaldehyde, NAD) | Acetaldehyde + H2O + NAD+ -> Acetate + 2 H+ + NADH | cytosol | 1.2.1.3, 1.2.1.5 | WP_016081268.1 or WP_016082401.1 or ICI_RS05670 or ICI_RS16695 | -
Acetyl Coenzyme A Synthetase | Acetate + ATP + CoA -> Acetyl-CoA + AMP + Diphosphate | cytosol | 6.2.1.1 | ICI_RS22310 | -
pyruvate dehydrogenase (dihydrolipoamide) reversible | S-Acetyldihydrolipoamide + CoA <-> Acetyl-CoA + dihydrolipoamide | cytosol | 2.3.1.12 | ICI_RS18870 or ICI_RS12990 | -
pyruvate dehydrogenase (dihydrolipoamide dehydrogenase) | dihydrolipoamide + NAD+ -> H+ + lipoamide + NADH | cytosol | 1.8.1.4 | ICI_RS19880 or ICI_RS18865 or ICI_RS12985 | -
Thiamin diphosphate carboxylase | Acetaldehyde + Thiamine diphosphate <-> Hydroxy ethyl Thiamin diphosphate | cytosol | - | ICI_RS11280 or ICI_RS11280 | -
aldehyde dehydrogenase D glyceraldehyde NAD | D-Glyceraldehyde + H2O + NAD+ -> D-glycerate + 2 H+ + NADH | cytosol | - | WP_016081268.1 or ICI_RS16695 or WP_016082401.1 or ICI_RS05670 | -
6-phospho-beta-glucosidase | 6-Phospho-beta-D-glucosyl-(1,4)-D-glucose + H2O -> D-Glucose 6-phosphate + D-glucose | cytosol | 3.2.1.86 | (ICI_RS24970 or WP_000145741.1) or (ICI_RS24970 or WP_000145741.1) | -
Hexokinase (D-Glucose:ATP) | ATP + D-glucose -> ADP + D-Glucose 6-phosphate + H+ | cytosol | 2.7.1.1, 2.7.1.2 | WP_000391701.1 or ICI_RS20385 | -
Enolase | D-Glycerate 2-phosphate <-> H2O + Phosphoenolpyruvate | cytosol | 4.2.1.11 | 1053173.3.5015_3.peg | -
Pyruvate Kinase | ADP + H+ + Phosphoenolpyruvate -> ATP + Pyruvate | cytosol | 2.7.1.40 | 1053173.3.3154_36.peg or 1053173.3.4499_36.peg | -
L-Lactate Dehydrogenase | L-lactate + NAD+ <-> H+ + NADH + Pyruvate | cytosol | 1.1.1.27 | (ICI_RS24060 or ICI_RS28485 or ICI_RS23430 or WP_016079827.1 or WP_000715327.1 or WP_001038829.1 or WP_000715340.1 or ICI_RS08545) or (ICI_RS08545 or WP_000715340.1 or WP_001038829.1 or WP_016079827.1 or WP_000715327.1 or ICI_RS23430 or ICI_RS28485 or ICI_RS24060) | -
phosphoenolpyruvate synthase | ATP + H2O + Pyruvate -> AMP + 2 H+ + Phosphoenolpyruvate + phosphate | cytosol | 2.7.9.2 | ICI_RS14555 | -
fructose-1-phosphate kinase | ATP + D-Fructose 1-phosphate -> ADP + D-Fructose 1,6-bisphosphate + H+ | cytosol | 2.7.1.56 | (ICI_RS17525 or WP_016080599.1) and unknown gene | -
glucose-1-phosphate adenylyltransferase | ATP + D-Glucose 1-phosphate + H+ -> ADP alpha-D-glucoside(2-) + Diphosphate | cytosol | 2.7.7.27 | ICI_RS23405 and (ICI_RS23410 or WP_016079899.1 or WP_000057604.1) | -
ATPD-glucose 6-phosphotransferase | ATP + beta D-glucose -> ADP + beta-D-glucose 6-phosphate + H+ | cytosol | 2.7.1.1 | ICI_RS20385 or WP_000391701.1 | -
3-Phospho-D-erythronate hydro-lyase | 3-Phospho-D-erythronate <-> H2O + Phosphoenol-4-deoxy-3-tetrulosonate | cytosol | - | WP_016079911.1 or ICI_RS23335 | -
Phosphofructokinase | ATP + D-Tagatose 6-phosphate -> ADP + H+ + D-Tagatose 1,6-biphosphate | cytosol | 2.7.1.11 | ((WP_016080599.1 or ICI_RS17525) and unknown gene) or ICI_RS21990 or (ICI_RS26520 or WP_016079531.1 or ICI_RS26515) or WP_016079520.1 | -

Subsystem: Glycolysis/gluconeogenesis